One subsystem of AGORA 1.03 Enterobacter hormaechei YT2, a genome-scale metabolic model of Enterobacter hormaechei YT2: 7 reactions and 10 genes.

reaction | equation | compartment | EC | gene rule | PMID
N-acetylglutamate synthase | Acetyl-CoA + L-glutamate(1-) -> N-acetyl-L-glutamate(2-) + CoA + H+ | cytosol | 2.3.1.1 | 1259823.3.peg.262 | -
Acetylornithine deacetylase, reversible | N(2)-acetyl-L-ornithine + H2O <-> acetate + Ornithine | cytosol | - | ((g.25881.CDS.4016)) or ((g.25881.CDS.910)) | -
ornithine carbamoyltransferase | Carbamoyl phosphate + Ornithine <-> L-citrulline + H+ + phosphate | cytosol | 2.1.3.3 | g.25881.CDS.2327 or g.25881.CDS.2354 | -
Ornithine Decarboxylase | H+ + Ornithine -> CO2 + Putrescine | cytosol | 4.1.1.17 | ((g.25881.CDS.167 or g.25881.CDS.4402)) or ((g.25881.CDS.260)) | -
Spermidine Synthase | S-Adenosylmethioninamine + Putrescine -> 5-Methylthioadenosine + H+ + Spermidine | cytosol | 2.5.1.16 | g.25881.CDS.1913 | -
N-acetyl-g-glutamyl-phosphate reductase | 2-acetamido-5-oxopentanoate + NADP+ + phosphate <-> N-acetyl-L-gamma-glutamyl phosphate(3-) + H+ + NADPH | cytosol | 1.2.1.38 | 1259823.3.peg.4400 | -
L-Glutamate 5-Semialdehyde Dehydratase (Spontaneous) | L-Glutamate 5-semialdehyde -> 1-Pyrroline-5-carboxylate + H2O + H+ | cytosol | - | unknown gene | -

Genes: 1259823.3.peg.262, g.25881.CDS.4016, g.25881.CDS.910, 1259823.3.peg.4400, g.25881.CDS.2327, g.25881.CDS.2354, g.25881.CDS.167, g.25881.CDS.4402, g.25881.CDS.260, g.25881.CDS.1913

Subsystem: Urea cycle